One subsystem of Aliivibrio_sp_A24_bc68_testmultiplegenomes (TheMEMOLab/SalmonMicrobialGenomeAtlas_SMGA), a genome-scale metabolic model of an organism or community that the file does not name: 3 reactions and 3 genes.

- 2 H+ + 2 superoxide → Hydrogen peroxide + O2 in the cytosol. Superoxide Dismutase (EC 1.15.1.1), encoded by Aliivibrio_sp._A24_bc68__testmultiplegenomes.RAST.CDS.1912.
- Hydrogen peroxide + Reduced thioredoxin → 2 H2O + Oxidized thioredoxin in the cytosol. hydrogen peroxide reductase (thioredoxin) (EC 1.11.1.15, 1.11.1.16), encoded by Aliivibrio_sp._A24_bc68__testmultiplegenomes.RAST.CDS.689.
- 2 Hydrogen peroxide → 2 H2O + O2 in the cytosol. Hydrogen-Peroxide:Hydrogen-Peroxide Oxidoreductase Ec:1.11.1.6, encoded by Aliivibrio_sp._A24_bc68__testmultiplegenomes.RAST.CDS.3893.

Subsystem: ROS detoxification